AGORA2 Campylobacter coli 2698, a genome-scale metabolic model of Campylobacter coli 2698: subsystems with one or two reactions

Benzoate degradation
- 2-Hydroxymuconate <=> 4-Oxalocrotonate in the cytosol. 4-oxalocrotonate tautomerase (EC 5.3.2.6), encoded by CCO117_RS01115.
- 2-Carboxy-2,5-dihydro-5-oxofuran-2-acetate + H+ => 5-Oxo-4,5-dihydrofuran-2-acetate + CO2 in the cytosol. 4-carboxymuconolactone decarboxylase (EC 4.1.1.44), encoded by trpC [WP_002780808.1].

Steroid metabolism
- Acetyl-CoA + cortisol <=> CoA + Hydrocortisone acetate in the cytosol. Acetyl-CoA:cortisol O-acetyltransferase, encoded by cysE [WP_002780061.1].

Fatty acid oxidation
- acyl carrier protein + Acetyl-CoA <=> Acetyl-ACP + CoA in the cytosol. Acetyl Coenzyme A Acp Transacylase (EC 2.3.1.38), encoded by (CCO117_RS07160 or CCO117_RS06155) and CCO117_RS00560.
- O2 + Palmitoyl-CoA (n-C16:0CoA) + All-trans-Retinol => Retinyl Palmitate + CoA + H2O in the cytosol. Palmitoyl-CoA:retinol O-acyltransferase, encoded by WP_002784232.1 or CCO117_RS01600.

Nucleotide salvage pathway
- Adenine + 5-Phospho-alpha-D-ribose 1-diphosphate => AMP + Diphosphate in the cytosol. Adenine Phosphoribosyltransferase (EC 2.4.2.7, 2.4.2.8), encoded by apt [WP_002779611.1] or CCO117_RS00710.
- 5-Phospho-alpha-D-ribose 1-diphosphate + uracil => Diphosphate + UMP in the cytosol. uracil phosphoribosyltransferase (EC 2.4.2.9), encoded by unknown gene and (WP_002786098.1 or CCO117_RS06090).

Aminobenzoate degradation
- Benzamide + H2O => benzoate + Ammonium in the cytosol. Acylamide aminohydrolase (EC 3.5.1.4), encoded by CCO117_RS03205.

Transport, extracellular
- Benzamide [extracellular space] <=> Benzamide [periplasm]. Benzamide diffusion extracellular to periplasm, no gene assigned.

C5-branched dibasic acid metabolism
- (3S)-Citryl-CoA <=> Acetyl-CoA + H+ + Oxaloacetate in the cytosol. (3S)-citryl-CoA oxaloacetate-lyase (acetyl-CoA-forming), encoded by mltG [WP_002776077.1].

Toluene degradation
- 4-Methylmuconolactone <=> 3-Methylmuconolactone in the cytosol. 4-Carboxymethyl-4-methylbut-2-en-1,4-olide methylmutase, encoded by purE [WP_002776481.1].

Ascorbate and aldarate metabolism
- 5-Dehydro-4-deoxy-D-glucarate + H+ => 2,5-Dioxopentanoate + CO2 + H2O in the cytosol. 5-Dehydro-4-deoxy-D-glucarate hydro-lyase (decarboxylating), irreversible, encoded by WP_002799454.1 or CCO117_RS00210.
- L-gulono-1,4-lactone + H2O <=> L-gulonate + H+ in the cytosol. L-Gulono-1,4-lactone lactonohydrolase, encoded by WP_002798661.1.

Starch and sucrose metabolism
- CTP + D-Glucose 1-phosphate + H+ <=> CDPglucose + Diphosphate in the cytosol. Glucose-1-phosphate cytidylyltransferase (EC 2.7.7.33), encoded by WP_002799453.1 or CCO117_RS00215.
- 2 Sucrose <=> 1F-beta-D-Fructosylsucrose + D-glucose in the cytosol. Sucrose:sucrose 1F-beta-D-fructosyltransferase, encoded by CCO117_RS07550 or FOC43_RS00735 [WP_002785706.1] or FOC43_RS06360 [WP_002783644.1].

tRNA Charging
- L-Glutamyl-tRNA(Glu) + H+ + NADPH => L-Glutamate 1-semialdehyde + NADP+ + tRNA (Glu) in the cytosol. glutamyl-tRNA reductase (EC 1.2.1.70), encoded by WP_002776103.1 or CCO117_RS05065.
- ATP + L-glutamate + tRNA (Glu) => AMP + L-Glutamyl-tRNA(Glu) + Diphosphate in the cytosol. Glutamyl-tRNA synthetase (EC 6.1.1.17), encoded by CCO117_RS06100.

Geraniol degradation
- ATP + cis-Geranyl-CoA + Bicarbonate <=> ADP + H+ + Isohexenyl-glutaconyl-CoA + phosphate in the cytosol. geranoyl-CoA:carbon-dioxide ligase (ADP-forming), encoded by CCO117_RS05505.
- H2O + NAD+ + trans-Citral <=> Geranic acid + 2 H+ + NADH in the cytosol. geranial:NAD+ oxidoreductase, encoded by CCO117_RS03320 or WP_002783302.1.

Taurine and hypotaurine metabolism
- L-cysteate(1-) + H+ => CO2 + Taurine in the cytosol. 3-Sulfoalanine Carboxy-Lyase (EC 4.1.1.15, 4.1.1.29), encoded by speA [WP_002776646.1] or CCO117_RS02030.
- L-arginine + Taurine <=> Ornithine + Taurocyamine in the cytosol. L-arginine:taurine amidinotransferase, encoded by CCO117_RS07410 or FOC43_RS06105 [WP_002778066.1].

Histone phosphorylation
- Protein serine <=> [Protein]-D-serine in the cytosol. [Protein]-L-serine epimerase, encoded by murI [WP_002778852.1] or CCO117_RS03270.
- ATP + Protein histidine => ADP + H+ + Protein N-pros-phosphohistidine in the cytosol. ATP:protein-L-histidine N(pi)-phosphotransferase, encoded by CCO117_RS01595 or FOC43_RS04170 [WP_002781587.1].

Limonene and pinene degradation
- cis-2-Methyl-5-isopropylhexa-2,5-dienal + H2O + NAD+ <=> cis-2-Methyl-5-isopropylhexa-2,5-dienoic acid + 2 H+ + NADH in the cytosol. cis-2-Methyl-5-isopropylhexa-2,5-dienal dehydrogenase, encoded by WP_002783302.1 or CCO117_RS03320.
- H2O + NAD+ + trans-2-Methyl-5-isopropylhexa-2,5-dienal <=> 2 H+ + NADH + trans-2-Methyl-5-isopropylhexa-2,5-dienoic acid in the cytosol. trans-2-Methyl-5-isopropylhexa-2,5-dienal dehydrogenase, encoded by CCO117_RS03320 or WP_002783302.1.

Naphthalene degradation
- 2-Methylnaphthalene + Fumarate => Naphthyl-2-methyl-succinic acid in the cytosol. Spore photoproduct lyase (EC 4.1.99.-), encoded by WP_002798858.1.

Oxidative phosphorylation
- H2O + Diphosphate => H+ + 2 phosphate in the cytosol. Inorganic Diphosphatase (EC 3.6.1.1), encoded by CCO117_RS01775 or ppa [WP_002776378.1].

Carbon fixation in photosynthetic organisms
- H2O + Sedoheptulose 1,7-bisphosphate => phosphate + Sedoheptulose 7-phosphate in the cytosol. Sedoheptulose 1,7-bisphosphate 1-phosphohydrolase, encoded by CCO117_RS02955.

Isoquinoline alkaloid biosynthesis
- S-Adenosyl-L-methionine + Phospholipid olefinic fatty acid <=> S-Adenosyl-L-homocysteine + H+ + Phospholipid methylene fatty acid in the cytosol. S-Adenosyl-L-methionine:unsaturated-phospholipid methyltransferase, encoded by CCO117_RS07190.

Selenoamino acid metabolism
- ATP + H2O + Selenide => AMP + phosphate + Selenophosphate in the cytosol. Selenophosphate Synthase (EC 2.7.9.3), encoded by CCO117_RS04570.

Bile acid synthesis
- NAD+ + 5beta-cholestane-3alpha,7alpha,26-triol <=> H+ + NADH + 3alpha,7alpha-dihydroxy-5beta-cholestan-26-al in the cytosol. Alcohol Dehydrogenase Bile Acid Biosynthesis, encoded by CCO117_RS06535 or WP_002799274.1.